One subsystem of Path2Models BMID000000140856, a genome-scale metabolic model of Shewanella baltica (strain OS195): 74 reactions and 78 genes.
The model assigns no subsystems; reactions are grouped by the KEGG pathway of their KEGG reaction, so a group may be only a fragment of its pathway. Arrows are two-way because the pipeline did not curate directions.

reaction | equation | compartment | EC | gene rule | PMID
ATP:UMP phosphotransferase | UDP + ADP ⇌ ATP + UMP(2-) | intracellular | 2.7.4.14, 2.7.4.22, 2.7.4.25, 2.7.4.4 | Sbal195_1483 or Sbal195_2397 or MetaCyc_GH6B_1523_MONOMER or MetaCyc_GH6B_2465_MONOMER | -
UMP:diphosphate phospho-alpha-D-ribosyltransferase | uracil + 5-phosphoribosyl diphosphate ⇌ diphosphate(3-) + UMP(2-) | intracellular | 2.4.2.9 | Sbal195_1774 or MetaCyc_GH6B_1818_MONOMER | -
Orotidine-5'-phosphate:diphosphate phospho-alpha-D-ribosyl-transferase | orotate + 5-phosphoribosyl diphosphate ⇌ diphosphate(3-) + orotidine 5'-phosphate(3-) | intracellular | 2.4.2.10 | Sbal195_0382 or MetaCyc_GH6B_400_MONOMER | -
orotidine-5'-phosphate carboxy-lyase (UMP-forming) | H(+) + orotidine 5'-phosphate(3-) ⇌ CO(2) + UMP(2-) | intracellular | 4.1.1.23 | Sbal195_2392 or MetaCyc_GH6B_2460_MONOMER | -
ATP:uridine 5'-phosphotransferase | H(+) + ADP + UMP(2-) ⇌ uridine + ATP | intracellular | 2.7.1.48 | Sbal195_2576 or MetaCyc_GH6B_2644_MONOMER or MetaCyc_GH6B_1171_MONOMER | -
UTP:uridine 5'-phosphotransferase | 2 H(+) + UDP + UMP(2-) ⇌ UTP (3-) + uridine | intracellular | 2.7.1.48 | Sbal195_2576 | -
GTP:uridine 5'-phosphotransferase | H(+) + uridine + GTP ⇌ H(+) + GDP(2-) + UMP(2-) | intracellular | 2.7.1.48 | Sbal195_2576 or MetaCyc_GH6B_2644_MONOMER or MetaCyc_GH6B_1171_MONOMER | -
GTP:cytidine 5'-phosphotransferase | H(+) + cytidine + GTP ⇌ H(+) + GDP(2-) + CMP | intracellular | 2.7.1.-, 2.7.1.48 | Sbal195_2576 | -
ITP:uridine 5'-phosphotransferase | 2 H(+) + UMP(2-) + IDP ⇌ uridine + ITP(3-) | intracellular | 2.7.1.48 | Sbal195_2576 | -
ITP:cytidine 5'-phosphotransferase | 2 H(+) + CMP + IDP ⇌ cytidine + ITP(3-) | intracellular | 2.7.1.48 | Sbal195_2576 | -
ATP:cytidine 5'-phosphotransferase | H(+) + CMP + ADP ⇌ ATP + cytidine | intracellular | 2.7.1.-, 2.7.1.48, 2.7.1.76 | Sbal195_2576 | -
UTP:cytidine 5'-phosphotransferase | 2 H(+) + UDP + CMP ⇌ UTP (3-) + cytidine | intracellular | 2.7.1.48 | Sbal195_2576 | -
dATP:cytidine 5'-phosphotransferase | H(+) + CMP + dADP ⇌ dATP + cytidine | intracellular | 2.7.1.48 | Sbal195_2576 | -
dGTP:cytidine 5'-phosphotransferase | 2 H(+) + CMP + dGDP ⇌ cytidine + dGTP(3-) | intracellular | 2.7.1.48 | Sbal195_2576 | -
dTTP:cytidine 5'-phosphotransferase | 2 H(+) + dTDP + CMP ⇌ cytidine + dTTP(3-) | intracellular | 2.7.1.48 | Sbal195_2576 | -
dCTP:cytidine 5'-phosphotransferase | 2 H(+) + CMP + dCDP ⇌ cytidine + dCTP(3-) | intracellular | 2.7.1.48 | Sbal195_2576 | -
dUTP:cytidine 5'-phosphotransferase | 2 H(+) + CMP + dUDP ⇌ cytidine + dUTP(3-) | intracellular | 2.7.1.48 | Sbal195_2576 | -
Cytidine-5'-monophosphate phosphohydrolase | H2O + CMP ⇌ cytidine + phosphate | intracellular | 3.1.3.1, 3.1.3.2, 3.1.3.5 | Sbal195_2185 or Sbal195_2700 or Sbal195_3153 or Sbal195_3274 | -
Cytidine aminohydrolase | H(+) + H2O + cytidine ⇌ NH4(+) + uridine | intracellular | 3.5.4.5 | Sbal195_1716 or MetaCyc_GH6B_1760_MONOMER | -
CTP aminohydrolase | H(+) + H2O + CTP(3-) ⇌ UTP (3-) + NH4(+) | intracellular | 3.5.4.13 | Sbal195_2575 | -
UTP:ammonia ligase (ADP-forming) | 2 H(+) + CTP(3-) + ADP + phosphate ⇌ UTP (3-) + NH4(+) + ATP | intracellular | 6.3.4.2 | Sbal195_3280 | -
Cytosine aminohydrolase | H(+) + H2O + cytosine ⇌ NH4(+) + uracil | intracellular | 3.5.4.1 | Sbal195_3229 or MetaCyc_GH6B_3334_MONOMER | -
dCTP aminohydrolase | H(+) + H2O + dCTP(3-) ⇌ NH4(+) + dUTP(3-) | intracellular | 3.5.4.13, 3.5.4.14 | Sbal195_2575 or MetaCyc_GH6B_2643_MONOMER | -
dUTP:uridine 5'-phosphotransferase | 2 H(+) + dUDP + UMP(2-) ⇌ uridine + dUTP(3-) | intracellular | 2.7.1.48 | Sbal195_2576 | -
2'-Deoxyuridine 5'-triphosphate:oxydized-thioredoxin 2'-oxidoreductase | thioredoxin disulfide + H2O + dUTP(3-) ⇌ UTP (3-) + thioredoxin | intracellular | 1.17.4.2 | Sbal195_1687 | -
2'-Deoxyuridine 5'-diphosphate:oxidized-thioredoxin 2'-oxidoreductase | thioredoxin + UDP ⇌ thioredoxin disulfide + H2O + dUDP | intracellular | 1.17.4.1 | Sbal195_2407 or Sbal195_2408 or MetaCyc_GH6B_2475_MONOMER or MetaCyc_GH6B_2476_MONOMER | -
ATP:dUDP phosphotransferase | H(+) + ATP + dUDP ⇌ dUTP(3-) + ADP | intracellular | 2.7.4.6 | Sbal195_2493 or MetaCyc_GH6B_2561_MONOMER | -
dUTP nucleotidohydrolase | H2O + dUTP(3-) ⇌ H(+) + diphosphate(3-) + dUMP | intracellular | 3.6.1.19, 3.6.1.23 | Sbal195_0386 or Sbal195_3188 or MetaCyc_GH6B_404_MONOMER | -
ATP:dUMP phosphotransferase | dUDP + ADP ⇌ dUMP + ATP | intracellular | 2.7.4.14, 2.7.4.22, 2.7.4.25, 2.7.4.4, 2.7.4.9, 2.7.4.- | Sbal195_2572 | -
ATP:deoxyuridine 5'-phosphotransferase | H(+) + dUMP + ADP ⇌ ATP + 2'-deoxyuridine | intracellular | 2.7.1.21, 2.7.1.76 | Sbal195_2990 or MetaCyc_GH6B_3090_MONOMER | -
Deoxycytidine aminohydrolase | H(+) + H2O + 2'-deoxycytidine ⇌ NH4(+) + 2'-deoxyuridine | intracellular | 3.5.4.14, 3.5.4.5 | Sbal195_1716 or MetaCyc_GH6B_1760_MONOMER | -
deoxyuridine:orthophosphate 2-deoxy-D-ribosyltransferase | 2'-deoxyuridine + phosphate ⇌ uracil + 2-deoxy-alpha-D-ribose 1-phosphate(2-) | intracellular | 2.4.2.1, 2.4.2.2, 2.4.2.23, 2.4.2.4 | Sbal195_1838 or Sbal195_3363 or Sbal195_3365 or MetaCyc_GH6B_3478_MONOMER | -
thymidine:phosphate deoxy-alpha-D-ribosyltransferase | thymidine + phosphate ⇌ thymine + 2-deoxy-alpha-D-ribose 1-phosphate(2-) | intracellular | 2.4.2.2, 2.4.2.4 | Sbal195_3365 or MetaCyc_GH6B_3478_MONOMER | -
5-Methylcytosine aminohydrolase | H(+) + H2O + 5-methylcytosine ⇌ NH4(+) + thymine | intracellular | 3.5.4.1 | Sbal195_3229 | -
dCMP aminohydrolase | H(+) + H2O + dCMP(2-) ⇌ NH4(+) + dUMP | intracellular | 3.5.4.12, 3.5.4.14 | MetaCyc_GH6B_3241_MONOMER | -
5,10-Methylenetetrahydrofolate:dUMP C-methyltransferase | (6R)-5,10-methylenetetrahydrofolate + dUMP ⇌ dTMP + dihydrofolate(2-) | intracellular | 2.1.1.45 | Sbal195_1265 or MetaCyc_GH6B_1301_MONOMER | -
ATP:dTMP phosphotransferase | dTDP + ADP ⇌ dTMP + ATP | intracellular | 2.7.4.12, 2.7.4.9 | Sbal195_2572 or MetaCyc_GH6B_2640_MONOMER | -
Thymidylate 5'-phosphohydrolase | H2O + dTMP ⇌ thymidine + phosphate | intracellular | 3.1.3.35, 3.1.3.5 | Sbal195_2185 or Sbal195_2700 or Sbal195_3153 or Sbal195_3274 | -
ATP:thymidine 5'-phosphotransferase | H(+) + dTMP + ADP ⇌ ATP + thymidine | intracellular | 2.7.1.21 | Sbal195_2990 or MetaCyc_GH6B_3090_MONOMER | -
Uridine:phosphate alpha-D-ribosyltransferase | uridine + phosphate ⇌ uracil + alpha-D-ribose 1-phosphate(2-) | intracellular | 2.4.2.2, 2.4.2.3 | Sbal195_0488 or Sbal195_0545 or MetaCyc_GH6B_513_MONOMER | -
UTP:RNA uridylyltransferase | diphosphate(3-) + A 3'-phosphopolynucleotide ⇌ UTP (3-) + A 3'-phosphopolynucleotide | intracellular | 2.7.7.48, 2.7.7.52, 2.7.7.6 | Sbal195_0193 or Sbal195_0194 or Sbal195_0224 or Sbal195_0359 | -
polyribonucleotide:phosphate uridylyltransferase | UDP + A 3'-phosphopolynucleotide ⇌ A 3'-phosphopolynucleotide + phosphate | intracellular | 2.7.7.8 | Sbal195_3412 | -
CTP:RNA cytidylyltransferase (DNA-directed) | A 3'-phosphopolynucleotide + CTP(3-) ⇌ diphosphate(3-) + A 3'-phosphopolynucleotide | intracellular | 2.7.7.48, 2.7.7.6 | Sbal195_0193 or Sbal195_0194 or Sbal195_0224 or Sbal195_0359 | -
polyribonucleotide:phosphate cytidylyltransferase | CDP + A 3'-phosphopolynucleotide ⇌ A 3'-phosphopolynucleotide + phosphate | intracellular | 2.7.7.8 | Sbal195_3412 | -
Deoxycytidine triphosphate:DNA deoxynucleotidyltransferase (DNA-directed) | diphosphate(3-) + DNA ⇌ dCTP(3-) + DNA | intracellular | 2.7.7.7 | Sbal195_0002 or Sbal195_1496 or Sbal195_2063 or Sbal195_2460 or Sbal195_2571 or Sbal195_2690 or Sbal195_2750 or Sbal195_3263 or Sbal195_3449 or Sbal195_4485 | -
dCTP:uridine 5'-phosphotransferase | 2 H(+) + dCDP + UMP(2-) ⇌ uridine + dCTP(3-) | intracellular | 2.7.1.48 | Sbal195_2576 | -
2'-Deoxyuridine 5'-triphosphate:oxydized-thioredoxin 2'-oxidoreductase | thioredoxin + CTP(3-) ⇌ thioredoxin disulfide + H2O + dCTP(3-) | intracellular | 1.17.4.2 | Sbal195_1687 | -
ATP:dCDP phosphotransferase | H(+) + ATP + dCDP ⇌ dCTP(3-) + ADP | intracellular | 2.7.4.6 | Sbal195_2493 or MetaCyc_GH6B_2561_MONOMER | -
NADPH:oxidized-thioredoxin oxidoreductase | H(+) + thioredoxin disulfide + NADPH ⇌ thioredoxin + NADP(+) | intracellular | 1.6.4.5, 1.8.1.9 | Sbal195_2326 | -
2'-Deoxycytidine diphosphate:oxidized-thioredoxin 2'-oxidoreductase | thioredoxin + CDP ⇌ thioredoxin disulfide + H2O + dCDP | intracellular | 1.17.4.1 | Sbal195_2407 or Sbal195_2408 | -
ATP:dCMP phosphotransferase | dCDP + ADP ⇌ dCMP(2-) + ATP | intracellular | 2.7.4.14, 2.7.4.25, 2.7.4.- | Sbal195_2397 or MetaCyc_GH6B_2465_MONOMER | -
2'-Deoxycytidine 5'-monophosphate phosphohydrolase | H2O + dCMP(2-) ⇌ 2'-deoxycytidine + phosphate | intracellular | 3.1.3.-, 3.1.3.5 | Sbal195_2185 or Sbal195_2700 or Sbal195_3153 or Sbal195_3274 | -
dCDP nucleotidohydrolase | H2O + dCDP ⇌ H(+) + dCMP(2-) + phosphate | intracellular | 3.6.1.12, 3.6.1.15, 3.6.1.19, 3.6.1.6, 3.6.1.9 | Sbal195_2397 | -
dATP:uridine 5'-phosphotransferase | H(+) + dADP + UMP(2-) ⇌ dATP + uridine | intracellular | 2.7.1.48 | Sbal195_2576 | -
dGTP:uridine 5'-phosphotransferase | 2 H(+) + dGDP + UMP(2-) ⇌ uridine + dGTP(3-) | intracellular | 2.7.1.48 | Sbal195_2576 | -
dTTP:uridine 5'-phosphotransferase | 2 H(+) + dTDP + UMP(2-) ⇌ uridine + dTTP(3-) | intracellular | 2.7.1.48 | Sbal195_2576 | -
deoxythymidine triphosphate:DNA deoxynucleotidyltransferase (DNA-directed) | diphosphate(3-) + DNA ⇌ dTTP(3-) + DNA | intracellular | 2.7.7.7 | Sbal195_0002 or Sbal195_1496 or Sbal195_2063 or Sbal195_2460 or Sbal195_2571 or Sbal195_2690 or Sbal195_2750 or Sbal195_3263 or Sbal195_3449 or Sbal195_4485 | -
ATP:dTDP phosphotransferase | H(+) + dTDP + ATP ⇌ dTTP(3-) + ADP | intracellular | 2.7.4.6 | Sbal195_2493 or MetaCyc_GH6B_2561_MONOMER | -
Uridine 5'-monophosphate phosphohydrolase | H2O + UMP(2-) ⇌ uridine + phosphate | intracellular | 3.1.3.1, 3.1.3.2, 3.1.3.25, 3.1.3.31, 3.1.3.5, 3.1.4.16 | Sbal195_2185 or Sbal195_2700 or Sbal195_3153 or Sbal195_3274 | -
Uridine triphosphate pyrophosphohydrolase | H(+) + diphosphate(3-) + UMP(2-) ⇌ UTP (3-) + H2O | intracellular | 3.1.3.31, 3.1.4.1, 3.6.1.19, 3.6.1.23, 3.6.1.8, 3.6.1.9 | Sbal195_3281 or Sbal195_3188 | -
ATP:UDP phosphotransferase | H(+) + UDP + ATP ⇌ UTP (3-) + ADP | intracellular | 2.7.4.6 | Sbal195_2493 | -
UTP:L-glutamine amido-ligase (ADP-forming) | 2 H(+) + CTP(3-) + ADP + L-glutamate + phosphate ⇌ UTP (3-) + H2O + ATP + L-glutamine zwitterion | intracellular | 6.3.4.2 | Sbal195_3280 or MetaCyc_GH6B_3393_MONOMER | -
hydrogen-carbonate:L-glutamine amido-ligase (ADP-forming, carbamate-phosphorylating) | H2O + 2 ATP + L-glutamine zwitterion + bicarbonate ⇌ 2 H(+) + carbamoyl phosphate(2-) + 2 ADP + L-glutamate + phosphate | intracellular | 6.3.5.5 | Sbal195_3525 or Sbal195_3526 or MetaCyc_GH6B_873_MONOMER or MetaCyc_GH6B_3076_MONOMER or MetaCyc_GH6B_3649_MONOMER | -
carbamoyl-phosphate:L-aspartate carbamoyltransferase | H(+) + N-carbamoyl-L-aspartate(2-) + phosphate ⇌ carbamoyl phosphate(2-) + L-aspartate(1-) | intracellular | 2.1.3.2 | Sbal195_1238 or MetaCyc_GH6B_1274_MONOMER | -
CTP diphosphohydrolase (diphosphate-forming) | H2O + CTP(3-) ⇌ H(+) + diphosphate(3-) + CMP | intracellular | 3.6.1.-, 3.6.1.19, 3.6.1.8 | Sbal195_3281 | -
UDP-glucose glucophosphohydrolase | H2O + UDP-D-glucose(2-) ⇌ 2 H(+) + UMP(2-) + alpha-D-glucose 1-phosphate(2-) | intracellular | 3.6.1.45, 3.6.1.8, 3.6.1.9 | Sbal195_3281 | -
(S)-dihydroorotate:fumarate oxidoreductase | orotate + succinate(2-) ⇌ (S)-dihydroorotate + fumarate(2-) | intracellular | 1.3.98.1 | Sbal195_2552 or MetaCyc_GH6B_2620_MONOMER | -
(S)-dihydroorotate amidohydrolase | H2O + (S)-dihydroorotate ⇌ H(+) + N-carbamoyl-L-aspartate(2-) | intracellular | 3.5.2.3 | Sbal195_1028 or MetaCyc_GH6B_1057_MONOMER | -
(S)-dihydroorotate:quinone oxidoreductase | orotate + a quinol ⇌ a quinone + (S)-dihydroorotate | intracellular | 1.3.5.2 | Sbal195_2552 | -
(S)-dihydroorotate:NAD+ oxidoreductase | H(+) + NADH(2-) + orotate ⇌ (S)-dihydroorotate + NAD(+) | intracellular | 1.3.1.14, 1.3.3.2, 1.3.99.11 | Sbal195_2552 | -
ATP:CDP phosphotransferase | H(+) + CDP + ATP ⇌ CTP(3-) + ADP | intracellular | 2.7.4.3, 2.7.4.6 | Sbal195_2493 or MetaCyc_GH6B_2561_MONOMER | -
ATP:CMP phosphotransferase | CDP + ADP ⇌ ATP + CMP | intracellular | 2.7.4.14, 2.7.4.25, 2.7.4.3 | Sbal195_2397 or MetaCyc_GH6B_2465_MONOMER | -
2',3'-Cyclic UMP 3'-nucleotidohydrolase | H2O + 2',3'-cyclic UMP ⇌ H(+) + 3'-UMP | intracellular | 3.1.4.16 | Sbal195_2744 | -
2',3'-Cyclic CMP 3'-nucleotidohydrolase | H2O + 2',3'-cyclic CMP ⇌ H(+) + 3'-CMP | intracellular | 3.1.4.16 | Sbal195_2744 | -

Genes: Sbal195_2407, Sbal195_2408, MetaCyc_GH6B_2475_MONOMER, MetaCyc_GH6B_2476_MONOMER, Sbal195_1483, Sbal195_2397, MetaCyc_GH6B_1523_MONOMER, MetaCyc_GH6B_2465_MONOMER, Sbal195_3525, Sbal195_3526, MetaCyc_GH6B_873_MONOMER, MetaCyc_GH6B_3076_MONOMER, MetaCyc_GH6B_3649_MONOMER, Sbal195_1238, MetaCyc_GH6B_1274_MONOMER, Sbal195_1028, MetaCyc_GH6B_1057_MONOMER, Sbal195_2552, MetaCyc_GH6B_2620_MONOMER, Sbal195_0382, MetaCyc_GH6B_400_MONOMER, Sbal195_3412, Sbal195_0193, Sbal195_0194, Sbal195_0224, Sbal195_0359, Sbal195_2493, Sbal195_2575, Sbal195_3280, MetaCyc_GH6B_3393_MONOMER, Sbal195_1774, MetaCyc_GH6B_1818_MONOMER, Sbal195_2576, MetaCyc_GH6B_2644_MONOMER, MetaCyc_GH6B_1171_MONOMER, Sbal195_2185, Sbal195_2700, Sbal195_3153, Sbal195_3274, Sbal195_0488, Sbal195_0545, MetaCyc_GH6B_513_MONOMER, MetaCyc_GH6B_2561_MONOMER, Sbal195_1716, MetaCyc_GH6B_1760_MONOMER, Sbal195_3229, MetaCyc_GH6B_3334_MONOMER, Sbal195_2326, Sbal195_1687, MetaCyc_GH6B_2643_MONOMER, Sbal195_0002, Sbal195_1496, Sbal195_2063, Sbal195_2460, Sbal195_2571, Sbal195_2690, Sbal195_2750, Sbal195_3263, Sbal195_3449, Sbal195_4485, Sbal195_0386, Sbal195_3188, MetaCyc_GH6B_404_MONOMER, Sbal195_2572, Sbal195_2990, MetaCyc_GH6B_3090_MONOMER, Sbal195_1838, Sbal195_3363, Sbal195_3365, MetaCyc_GH6B_3478_MONOMER, Sbal195_1265, MetaCyc_GH6B_1301_MONOMER, MetaCyc_GH6B_2640_MONOMER, Sbal195_2392, MetaCyc_GH6B_2460_MONOMER, Sbal195_3281, Sbal195_2744, MetaCyc_GH6B_3241_MONOMER

Subsystem: Pyrimidine metabolism